Pathway: Aminobenzoate degradation - Erythrobacter litoralis HTCC2594
KEGG pathway eli00627
Organism: Erythrobacter litoralis HTCC2594 (Prokaryotes > Bacteria > Alphaproteobacteria > Erythrobacter)
Genes are placed on KEGG's reference pathway by orthology. The organism may not use every step.
Class: Metabolism > Xenobiotics biodegradation and metabolism

[Reactions]
* Parathion => Paraoxon. Parathion + [Reduced NADPH---hemoprotein reductase] + Oxygen <=> Paraoxon + [Oxidized NADPH---hemoprotein reductase] + Sulfur + H2O (R05259, EC 1.14.14.1). Catalysed by cytochrome P450 / NADPH-cytochrome P450 reductase: ELI_00100.
* Crotonoyl-CoA => (S)-3-Hydroxybutanoyl-CoA. (S)-3-Hydroxybutanoyl-CoA <=> Crotonoyl-CoA + H2O (R03026, EC 4.2.1.17). Catalysed by enoyl-CoA hydratase: ELI_10035.
* Thiobenzamide => Thiobenzamide S-oxide. Thiobenzamide + Oxygen + NADPH + H+ <=> Thiobenzamide S-oxide + NADP+ + H2O (R07836, EC 1.14.13.-). Catalysed by monooxygenase: ELI_00090.
* Thiobenzamide S-oxide => Thiobenzamide S,S-dioxide. Thiobenzamide S-oxide + NADPH + H+ + Oxygen <=> Thiobenzamide S,S-dioxide + NADP+ + H2O (R07837, EC 1.14.13.-). Catalysed by monooxygenase: ELI_00090.
* Benzonitrile => Benzoate. Benzonitrile + 2 H2O <=> Benzoate + Ammonia (R05591, EC 3.5.5.1). Catalysed by nitrilase: ELI_07460.
* Benzamide => Benzoate. Benzamide + H2O <=> Benzoate + Ammonia (R05590, EC 3.5.1.4). Catalysed by amidase: ELI_08020, ELI_01120.
